Pathway: Metabolic pathways - Iodobacter ciconiae (part 1 of 7)
KEGG pathway iod01100
Organism: Iodobacter ciconiae (Prokaryotes > Bacteria > Betaproteobacteria > Iodobacter)
Projected from a reference pathway through KEGG orthologs, so not all of it need apply to this organism.
Class: Pathway map

Fatty acid biosynthesis, elongation (module M00083, complete in this genome)
1. Acetyl-[acyl-carrier protein] + Malonyl-[acyl-carrier protein] <=> Acetoacetyl-[acp]. Acetyl-[acyl-carrier protein] + Malonyl-[acyl-carrier protein] <=> Acetoacetyl-[acp] + CO2 + Acyl-carrier protein (R04355, EC 2.3.1.179, 2.3.1.41). Catalysed by 3-oxoacyl-[acyl-carrier-protein] synthase I: EJO50_07320; 3-oxoacyl-[acyl-carrier-protein] synthase II: EJO50_07335, fabF (EJO50_15825).
2. Acetoacetyl-[acp] <=> (3R)-3-Hydroxybutanoyl-[acyl-carrier protein]. (3R)-3-Hydroxybutanoyl-[acyl-carrier protein] + NADP+ <=> Acetoacetyl-[acp] + NADPH + H+ (R04533, EC 1.1.1.100). Catalysed by 3-oxoacyl-[acyl-carrier protein] reductase: EJO50_03810, fabG (EJO50_07330), fabG (EJO50_15815).
3. (3R)-3-Hydroxybutanoyl-[acyl-carrier protein] <=> But-2-enoyl-[acyl-carrier protein]. (3R)-3-Hydroxybutanoyl-[acyl-carrier protein] <=> But-2-enoyl-[acyl-carrier protein] + H2O (R04428, EC 4.2.1.59). Catalysed by 3-hydroxyacyl-[acyl-carrier-protein] dehydratase: fabZ (EJO50_06380).
4. But-2-enoyl-[acyl-carrier protein] <=> Butyryl-[acp]. Butyryl-[acp] + NAD+ <=> But-2-enoyl-[acyl-carrier protein] + NADH + H+ (R04429, EC 1.3.1.9). Catalysed by enoyl-[acyl-carrier protein] reductase I: EJO50_09770, fabI (EJO50_14900). Alternatively: Butyryl-[acp] + NADP+ <=> But-2-enoyl-[acyl-carrier protein] + NADPH + H+ (R04430, EC 1.3.1.10). Catalysed by enoyl-[acyl-carrier protein] reductase I: EJO50_09770, fabI.
5. Butyryl-[acp] + Malonyl-[acyl-carrier protein] <=> 3-Oxohexanoyl-[acp]. Butyryl-[acp] + Malonyl-[acyl-carrier protein] <=> 3-Oxohexanoyl-[acp] + CO2 + Acyl-carrier protein (R04952, EC 2.3.1.179, 2.3.1.41). Catalysed by 3-oxoacyl-[acyl-carrier-protein] synthase I: EJO50_07320; 3-oxoacyl-[acyl-carrier-protein] synthase II: EJO50_07335, fabF.
6. 3-Oxohexanoyl-[acp] <=> (3R)-3-Hydroxyhexanoyl-[acyl-carrier protein]. (3R)-3-Hydroxyhexanoyl-[acyl-carrier protein] + NADP+ <=> 3-Oxohexanoyl-[acp] + NADPH + H+ (R04953, EC 1.1.1.100). Catalysed by 3-oxoacyl-[acyl-carrier protein] reductase: EJO50_03810, fabG.
7. (3R)-3-Hydroxyhexanoyl-[acyl-carrier protein] <=> trans-Hex-2-enoyl-[acp]. (3R)-3-Hydroxyhexanoyl-[acyl-carrier protein] <=> trans-Hex-2-enoyl-[acp] + H2O (R04954, EC 4.2.1.59). Catalysed by 3-hydroxyacyl-[acyl-carrier-protein] dehydratase: fabZ.
8. trans-Hex-2-enoyl-[acp] <=> Hexanoyl-[acp]. Hexanoyl-[acp] + NAD+ <=> trans-Hex-2-enoyl-[acp] + NADH + H+ (R04955, EC 1.3.1.9). Catalysed by enoyl-[acyl-carrier protein] reductase I: EJO50_09770, fabI. Alternatively: Hexanoyl-[acp] + NADP+ <=> trans-Hex-2-enoyl-[acp] + NADPH + H+ (R04956, EC 1.3.1.10). Catalysed by enoyl-[acyl-carrier protein] reductase I: EJO50_09770, fabI.
9. Hexanoyl-[acp] + Malonyl-[acyl-carrier protein] <=> 3-Oxooctanoyl-[acp]. Hexanoyl-[acp] + Malonyl-[acyl-carrier protein] <=> 3-Oxooctanoyl-[acp] + CO2 + Acyl-carrier protein (R04957, EC 2.3.1.179, 2.3.1.41). Catalysed by 3-oxoacyl-[acyl-carrier-protein] synthase I: EJO50_07320; 3-oxoacyl-[acyl-carrier-protein] synthase II: EJO50_07335, fabF.
10. 3-Oxooctanoyl-[acp] <=> (3R)-3-Hydroxyoctanoyl-[acyl-carrier protein]. (3R)-3-Hydroxyoctanoyl-[acyl-carrier protein] + NADP+ <=> 3-Oxooctanoyl-[acp] + NADPH + H+ (R04536, EC 1.1.1.100). Catalysed by 3-oxoacyl-[acyl-carrier protein] reductase: EJO50_03810, fabG.
11. (3R)-3-Hydroxyoctanoyl-[acyl-carrier protein] <=> trans-Oct-2-enoyl-[acp]. (3R)-3-Hydroxyoctanoyl-[acyl-carrier protein] <=> trans-Oct-2-enoyl-[acp] + H2O (R04537, EC 4.2.1.59). Catalysed by 3-hydroxyacyl-[acyl-carrier-protein] dehydratase: fabZ.
12. trans-Oct-2-enoyl-[acp] <=> Octanoyl-[acp]. Octanoyl-[acp] + NAD+ <=> trans-Oct-2-enoyl-[acp] + NADH + H+ (R04958, EC 1.3.1.9). Catalysed by enoyl-[acyl-carrier protein] reductase I: EJO50_09770, fabI. Alternatively: Octanoyl-[acp] + NADP+ <=> trans-Oct-2-enoyl-[acp] + NADPH + H+ (R04959, EC 1.3.1.10). Catalysed by enoyl-[acyl-carrier protein] reductase I: EJO50_09770, fabI.
13. Octanoyl-[acp] + Malonyl-[acyl-carrier protein] <=> 3-Oxodecanoyl-[acp]. Octanoyl-[acp] + Malonyl-[acyl-carrier protein] <=> 3-Oxodecanoyl-[acp] + CO2 + Acyl-carrier protein (R04960, EC 2.3.1.179, 2.3.1.41). Catalysed by 3-oxoacyl-[acyl-carrier-protein] synthase I: EJO50_07320; 3-oxoacyl-[acyl-carrier-protein] synthase II: EJO50_07335, fabF.
14. 3-Oxodecanoyl-[acp] <=> (3R)-3-Hydroxydecanoyl-[acyl-carrier protein]. (3R)-3-Hydroxydecanoyl-[acyl-carrier protein] + NADP+ <=> 3-Oxodecanoyl-[acp] + NADPH (R04534, EC 1.1.1.100). Catalysed by 3-oxoacyl-[acyl-carrier protein] reductase: EJO50_03810, fabG.
15. (3R)-3-Hydroxydecanoyl-[acyl-carrier protein] <=> trans-Dec-2-enoyl-[acp]. (3R)-3-Hydroxydecanoyl-[acyl-carrier protein] <=> trans-Dec-2-enoyl-[acp] + H2O (R04535, EC 4.2.1.59). Catalysed by 3-hydroxyacyl-[acyl-carrier-protein] dehydratase: fabZ.
16. trans-Dec-2-enoyl-[acp] <=> Decanoyl-[acp]. Decanoyl-[acp] + NAD+ <=> trans-Dec-2-enoyl-[acp] + NADH + H+ (R04961, EC 1.3.1.9). Catalysed by enoyl-[acyl-carrier protein] reductase I: EJO50_09770, fabI. Alternatively: Decanoyl-[acp] + NADP+ <=> trans-Dec-2-enoyl-[acp] + NADPH + H+ (R04962, EC 1.3.1.10). Catalysed by enoyl-[acyl-carrier protein] reductase I: EJO50_09770, fabI.
17. Decanoyl-[acp] + Malonyl-[acyl-carrier protein] <=> 3-Oxododecanoyl-[acp]. Decanoyl-[acp] + Malonyl-[acyl-carrier protein] <=> 3-Oxododecanoyl-[acp] + CO2 + Acyl-carrier protein (R04963, EC 2.3.1.179, 2.3.1.41). Catalysed by 3-oxoacyl-[acyl-carrier-protein] synthase I: EJO50_07320; 3-oxoacyl-[acyl-carrier-protein] synthase II: EJO50_07335, fabF.
18. 3-Oxododecanoyl-[acp] <=> (3R)-3-Hydroxydodecanoyl-[acyl-carrier protein]. (3R)-3-Hydroxydodecanoyl-[acyl-carrier protein] + NADP+ <=> 3-Oxododecanoyl-[acp] + NADPH + H+ (R04964, EC 1.1.1.100). Catalysed by 3-oxoacyl-[acyl-carrier protein] reductase: EJO50_03810, fabG.
19. (3R)-3-Hydroxydodecanoyl-[acyl-carrier protein] <=> trans-Dodec-2-enoyl-[acp]. (3R)-3-Hydroxydodecanoyl-[acyl-carrier protein] <=> trans-Dodec-2-enoyl-[acp] + H2O (R04965, EC 4.2.1.59). Catalysed by 3-hydroxyacyl-[acyl-carrier-protein] dehydratase: fabZ.
20. trans-Dodec-2-enoyl-[acp] <=> Dodecanoyl-[acyl-carrier protein]. Dodecanoyl-[acyl-carrier protein] + NAD+ <=> trans-Dodec-2-enoyl-[acp] + NADH + H+ (R04724, EC 1.3.1.9). Catalysed by enoyl-[acyl-carrier protein] reductase I: EJO50_09770, fabI. Alternatively: Dodecanoyl-[acyl-carrier protein] + NADP+ <=> trans-Dodec-2-enoyl-[acp] + NADPH + H+ (R04725, EC 1.3.1.10). Catalysed by enoyl-[acyl-carrier protein] reductase I: EJO50_09770, fabI.
21. Dodecanoyl-[acyl-carrier protein] + Malonyl-[acyl-carrier protein] <=> 3-Oxotetradecanoyl-[acp]. Dodecanoyl-[acyl-carrier protein] + Malonyl-[acyl-carrier protein] <=> 3-Oxotetradecanoyl-[acp] + CO2 + Acyl-carrier protein (R04726, EC 2.3.1.179, 2.3.1.41). Catalysed by 3-oxoacyl-[acyl-carrier-protein] synthase I: EJO50_07320; 3-oxoacyl-[acyl-carrier-protein] synthase II: EJO50_07335, fabF.
22. 3-Oxotetradecanoyl-[acp] <=> (3R)-3-Hydroxytetradecanoyl-[acyl-carrier protein]. (3R)-3-Hydroxytetradecanoyl-[acyl-carrier protein] + NADP+ <=> 3-Oxotetradecanoyl-[acp] + NADPH + H+ (R04566, EC 1.1.1.100). Catalysed by 3-oxoacyl-[acyl-carrier protein] reductase: EJO50_03810, fabG.
23. (3R)-3-Hydroxytetradecanoyl-[acyl-carrier protein] <=> trans-Tetradec-2-enoyl-[acp]. (3R)-3-Hydroxytetradecanoyl-[acyl-carrier protein] <=> trans-Tetradec-2-enoyl-[acp] + H2O (R04568, EC 4.2.1.59). Catalysed by 3-hydroxyacyl-[acyl-carrier-protein] dehydratase: fabZ.
24. trans-Tetradec-2-enoyl-[acp] <=> Tetradecanoyl-[acp]. Tetradecanoyl-[acp] + NAD+ <=> trans-Tetradec-2-enoyl-[acp] + NADH + H+ (R04966, EC 1.3.1.9). Catalysed by enoyl-[acyl-carrier protein] reductase I: EJO50_09770, fabI. Alternatively: Tetradecanoyl-[acp] + NADP+ <=> trans-Tetradec-2-enoyl-[acp] + NADPH + H+ (R04967, EC 1.3.1.10). Catalysed by enoyl-[acyl-carrier protein] reductase I: EJO50_09770, fabI.
25. Tetradecanoyl-[acp] + Malonyl-[acyl-carrier protein] <=> 3-Oxohexadecanoyl-[acp]. Tetradecanoyl-[acp] + Malonyl-[acyl-carrier protein] <=> 3-Oxohexadecanoyl-[acp] + CO2 + Acyl-carrier protein (R04968, EC 2.3.1.179, 2.3.1.41). Catalysed by 3-oxoacyl-[acyl-carrier-protein] synthase I: EJO50_07320; 3-oxoacyl-[acyl-carrier-protein] synthase II: EJO50_07335, fabF.
26. 3-Oxohexadecanoyl-[acp] <=> (3R)-3-Hydroxypalmitoyl-[acyl-carrier protein]. (3R)-3-Hydroxypalmitoyl-[acyl-carrier protein] + NADP+ <=> 3-Oxohexadecanoyl-[acp] + NADPH + H+ (R04543, EC 1.1.1.100). Catalysed by 3-oxoacyl-[acyl-carrier protein] reductase: EJO50_03810, fabG.
27. (3R)-3-Hydroxypalmitoyl-[acyl-carrier protein] <=> trans-Hexadec-2-enoyl-[acp]. (3R)-3-Hydroxypalmitoyl-[acyl-carrier protein] <=> trans-Hexadec-2-enoyl-[acp] + H2O (R04544, EC 4.2.1.59). Catalysed by 3-hydroxyacyl-[acyl-carrier-protein] dehydratase: fabZ.
28. trans-Hexadec-2-enoyl-[acp] <=> Hexadecanoyl-[acp]. Hexadecanoyl-[acp] + NAD+ <=> trans-Hexadec-2-enoyl-[acp] + NADH + H+ (R04969, EC 1.3.1.9). Catalysed by enoyl-[acyl-carrier protein] reductase I: EJO50_09770, fabI. Alternatively: Hexadecanoyl-[acp] + NADP+ <=> trans-Hexadec-2-enoyl-[acp] + NADPH + H+ (R04970, EC 1.3.1.10). Catalysed by enoyl-[acyl-carrier protein] reductase I: EJO50_09770, fabI.

Tetrahydrofolate biosynthesis, GTP => THF (module M00126, complete in this genome)
1. GTP <=> Formamidopyrimidine nucleoside triphosphate. GTP + H2O <=> Formamidopyrimidine nucleoside triphosphate (R00428, EC 3.5.4.16). Catalysed by GTP cyclohydrolase IB: EJO50_16575.
2. Formamidopyrimidine nucleoside triphosphate <=> 2,5-Diaminopyrimidine nucleoside triphosphate. Formamidopyrimidine nucleoside triphosphate + H2O <=> 2,5-Diaminopyrimidine nucleoside triphosphate + Formate (R05046, EC 3.5.4.16). Catalysed by GTP cyclohydrolase IB: EJO50_16575.
3. 2,5-Diaminopyrimidine nucleoside triphosphate <=> 2,5-Diamino-6-(5'-triphosphoryl-3',4'-trihydroxy-2'-oxopentyl)-amino-4-oxopyrimidine (R05048, EC 3.5.4.16). Catalysed by GTP cyclohydrolase IB: EJO50_16575.
4. 2,5-Diamino-6-(5'-triphosphoryl-3',4'-trihydroxy-2'-oxopentyl)-amino-4-oxopyrimidine <=> 7,8-Dihydroneopterin 3'-triphosphate. 7,8-Dihydroneopterin 3'-triphosphate + H2O <=> 2,5-Diamino-6-(5'-triphosphoryl-3',4'-trihydroxy-2'-oxopentyl)-amino-4-oxopyrimidine (R04639, EC 3.5.4.16). Catalysed by GTP cyclohydrolase IB: EJO50_16575.
5. 7,8-Dihydroneopterin 3'-triphosphate <=> Dihydroneopterin phosphate. 7,8-Dihydroneopterin 3'-triphosphate + H2O <=> Dihydroneopterin phosphate + Diphosphate (R04638, EC 3.6.1.67). Catalysed by dihydroneopterin triphosphate diphosphatase: EJO50_08305.
6. Dihydroneopterin phosphate <=> 7,8-Dihydroneopterin. Reaction R04621. No gene is listed for this step.
7. 7,8-Dihydroneopterin <=> 6-(Hydroxymethyl)-7,8-dihydropterin. 7,8-Dihydroneopterin <=> Glycolaldehyde + 6-(Hydroxymethyl)-7,8-dihydropterin (R03504, EC 4.1.2.25). Catalysed by 7,8-dihydroneopterin aldolase/epimerase/oxygenase: EJO50_04250.
8. 6-(Hydroxymethyl)-7,8-dihydropterin <=> 6-Hydroxymethyl-7,8-dihydropterin diphosphate. ATP + 6-(Hydroxymethyl)-7,8-dihydropterin <=> AMP + 6-Hydroxymethyl-7,8-dihydropterin diphosphate (R03503, EC 2.7.6.3). Catalysed by 2-amino-4-hydroxy-6-hydroxymethyldihydropteridine diphosphokinase: folK (EJO50_10165).
9. From the product of step 7: 6-(Hydroxymethyl)-7,8-dihydropterin <=> Dihydropteroate. 6-(Hydroxymethyl)-7,8-dihydropterin + 4-Aminobenzoate <=> Dihydropteroate + H2O (R03066, EC 2.5.1.15). Catalysed by dihydropteroate synthase: folP (EJO50_02370).
10. From the product of step 8: 6-Hydroxymethyl-7,8-dihydropterin diphosphate <=> Dihydropteroate. 6-Hydroxymethyl-7,8-dihydropterin diphosphate + 4-Aminobenzoate <=> Diphosphate + Dihydropteroate (R03067, EC 2.5.1.15). Catalysed by dihydropteroate synthase: folP.
11. Dihydropteroate <=> Dihydrofolate. ATP + Dihydropteroate + L-Glutamate <=> ADP + Orthophosphate + Dihydrofolate (R02237, EC 6.3.2.12, 6.3.2.17). Catalysed by dihydrofolate synthase / folylpolyglutamate synthase: EJO50_06925.
12. Dihydrofolate <=> Tetrahydrofolate. Tetrahydrofolate + NAD+ <=> Dihydrofolate + NADH + H+ (R00936, EC 1.5.1.3). Catalysed by dihydrofolate reductase: EJO50_07100. Alternatively: Tetrahydrofolate + NADP+ <=> Dihydrofolate + NADPH + H+ (R00939, EC 1.5.1.3). Catalysed by dihydrofolate reductase: EJO50_07100.

De novo purine biosynthesis, PRPP + glutamine => IMP (module M00048, complete in this genome)
1. 5-Phospho-alpha-D-ribose 1-diphosphate + L-Glutamine <=> 5-Phosphoribosylamine. 5-Phosphoribosylamine + Diphosphate + L-Glutamate <=> L-Glutamine + 5-Phospho-alpha-D-ribose 1-diphosphate + H2O (R01072, EC 2.4.2.14). Catalysed by amidophosphoribosyltransferase: EJO50_06910.
2. 5-Phosphoribosylamine <=> 5'-Phosphoribosylglycinamide. ATP + 5-Phosphoribosylamine + Glycine <=> ADP + Orthophosphate + 5'-Phosphoribosylglycinamide (R04144, EC 6.3.4.13). Catalysed by phosphoribosylamine---glycine ligase: purD (EJO50_11600).
3. 5'-Phosphoribosylglycinamide <=> 5'-Phosphoribosyl-N-formylglycinamide. 10-Formyltetrahydrofolate + 5'-Phosphoribosylglycinamide <=> Tetrahydrofolate + 5'-Phosphoribosyl-N-formylglycinamide (R04325, EC 2.1.2.2). Catalysed by phosphoribosylglycinamide formyltransferase 1: EJO50_12410. Alternatively: Formate + ATP + 5'-Phosphoribosylglycinamide <=> ADP + Orthophosphate + 5'-Phosphoribosyl-N-formylglycinamide (R06974, EC 6.3.1.21). Catalysed by phosphoribosylglycinamide formyltransferase 2: EJO50_05325.
4. 5'-Phosphoribosyl-N-formylglycinamide <=> 2-(Formamido)-N1-(5'-phosphoribosyl)acetamidine. ATP + 5'-Phosphoribosyl-N-formylglycinamide + L-Glutamine + H2O <=> ADP + Orthophosphate + 2-(Formamido)-N1-(5'-phosphoribosyl)acetamidine + L-Glutamate (R04463, EC 6.3.5.3). Catalysed by phosphoribosylformylglycinamidine synthase: EJO50_15485.
5. 2-(Formamido)-N1-(5'-phosphoribosyl)acetamidine <=> Aminoimidazole ribotide. ATP + 2-(Formamido)-N1-(5'-phosphoribosyl)acetamidine <=> ADP + Orthophosphate + Aminoimidazole ribotide (R04208, EC 6.3.3.1). Catalysed by phosphoribosylformylglycinamidine cyclo-ligase: EJO50_12415.
6. Aminoimidazole ribotide <=> 5-Carboxyamino-1-(5-phospho-D-ribosyl)imidazole. ATP + Aminoimidazole ribotide + HCO3- <=> ADP + Orthophosphate + 5-Carboxyamino-1-(5-phospho-D-ribosyl)imidazole (R07404, EC 6.3.4.18). Catalysed by 5-(carboxyamino)imidazole ribonucleotide synthase: EJO50_14930.
7. 5-Carboxyamino-1-(5-phospho-D-ribosyl)imidazole <=> 1-(5-Phospho-D-ribosyl)-5-amino-4-imidazolecarboxylate (R07405, EC 5.4.99.18). Catalysed by 5-(carboxyamino)imidazole ribonucleotide mutase: purE (EJO50_14940).
8. 1-(5-Phospho-D-ribosyl)-5-amino-4-imidazolecarboxylate <=> 1-(5'-Phosphoribosyl)-5-amino-4-(N-succinocarboxamide)-imidazole. ATP + 1-(5-Phospho-D-ribosyl)-5-amino-4-imidazolecarboxylate + L-Aspartate <=> ADP + Orthophosphate + 1-(5'-Phosphoribosyl)-5-amino-4-(N-succinocarboxamide)-imidazole (R04591, EC 6.3.2.6). Catalysed by phosphoribosylaminoimidazole-succinocarboxamide synthase: EJO50_12195.
9. 1-(5'-Phosphoribosyl)-5-amino-4-(N-succinocarboxamide)-imidazole <=> 1-(5'-Phosphoribosyl)-5-amino-4-imidazolecarboxamide. 1-(5'-Phosphoribosyl)-5-amino-4-(N-succinocarboxamide)-imidazole <=> Fumarate + 1-(5'-Phosphoribosyl)-5-amino-4-imidazolecarboxamide (R04559, EC 4.3.2.2). Catalysed by adenylosuccinate lyase: EJO50_02265.
10. 1-(5'-Phosphoribosyl)-5-amino-4-imidazolecarboxamide <=> 1-(5'-Phosphoribosyl)-5-formamido-4-imidazolecarboxamide. 10-Formyltetrahydrofolate + 1-(5'-Phosphoribosyl)-5-amino-4-imidazolecarboxamide <=> Tetrahydrofolate + 1-(5'-Phosphoribosyl)-5-formamido-4-imidazolecarboxamide (R04560, EC 2.1.2.3). Catalysed by phosphoribosylaminoimidazolecarboxamide formyltransferase / IMP cyclohydrolase: purH (EJO50_11610).
11. 1-(5'-Phosphoribosyl)-5-formamido-4-imidazolecarboxamide <=> IMP. IMP + H2O <=> 1-(5'-Phosphoribosyl)-5-formamido-4-imidazolecarboxamide (R01127, EC 3.5.4.10). Catalysed by phosphoribosylaminoimidazolecarboxamide formyltransferase / IMP cyclohydrolase: purH.

Pentose phosphate pathway (Pentose phosphate cycle) (module M00004, complete in this genome)
1. beta-D-Glucose 6-phosphate <=> D-Glucono-1,5-lactone 6-phosphate. beta-D-Glucose 6-phosphate + NADP+ <=> D-Glucono-1,5-lactone 6-phosphate + NADPH + H+ (R02736, EC 1.1.1.363, 1.1.1.49). Catalysed by glucose-6-phosphate 1-dehydrogenase: zwf (EJO50_09555). Alternatively: beta-D-Glucose 6-phosphate + NAD+ <=> D-Glucono-1,5-lactone 6-phosphate + NADH + H+ (R10907, EC 1.1.1.363). Catalysed by glucose-6-phosphate 1-dehydrogenase: zwf.
2. D-Glucono-1,5-lactone 6-phosphate <=> 6-Phospho-D-gluconate. D-Glucono-1,5-lactone 6-phosphate + H2O <=> 6-Phospho-D-gluconate (R02035, EC 3.1.1.31). Catalysed by 6-phosphogluconolactonase: pgl (EJO50_09560).
3. 6-Phospho-D-gluconate <=> D-Ribulose 5-phosphate. 6-Phospho-D-gluconate + NADP+ <=> D-Ribulose 5-phosphate + CO2 + NADPH + H+ (R01528, EC 1.1.1.44). Catalysed by 6-phosphogluconate dehydrogenase: gnd (EJO50_13995). Alternatively: 6-Phospho-D-gluconate + NAD+ <=> D-Ribulose 5-phosphate + CO2 + NADH + H+ (R10221, EC 1.1.1.343). Catalysed by 6-phosphogluconate dehydrogenase: gnd.
4. D-Ribulose 5-phosphate <=> D-Xylulose 5-phosphate (R01529, EC 5.1.3.1). Catalysed by ribulose-phosphate 3-epimerase: EJO50_07085.
5. From the product of step 3: D-Ribulose 5-phosphate <=> D-Ribose 5-phosphate. D-Ribose 5-phosphate <=> D-Ribulose 5-phosphate (R01056, EC 5.3.1.6). Catalysed by ribose 5-phosphate isomerase A: rpiA (EJO50_10035).
6. D-Ribose 5-phosphate + D-Xylulose 5-phosphate <=> Sedoheptulose 7-phosphate + D-Glyceraldehyde 3-phosphate. Sedoheptulose 7-phosphate + D-Glyceraldehyde 3-phosphate <=> D-Ribose 5-phosphate + D-Xylulose 5-phosphate (R01641, EC 2.2.1.1). Catalysed by transketolase: tkt (EJO50_14335), EJO50_16130, EJO50_16135.
7. Sedoheptulose 7-phosphate + D-Glyceraldehyde 3-phosphate <=> D-Erythrose 4-phosphate + D-Fructose 6-phosphate (R08575, EC 2.2.1.2). Catalysed by transaldolase: tal (EJO50_10725).
8. D-Erythrose 4-phosphate + D-Xylulose 5-phosphate <=> D-Fructose 6-phosphate + D-Glyceraldehyde 3-phosphate. D-Fructose 6-phosphate + D-Glyceraldehyde 3-phosphate <=> D-Erythrose 4-phosphate + D-Xylulose 5-phosphate (R01067, EC 2.2.1.1). Catalysed by transketolase: tkt, EJO50_16130, EJO50_16135.
9. D-Fructose 6-phosphate <=> alpha-D-Glucose 6-phosphate. alpha-D-Glucose 6-phosphate <=> D-Fructose 6-phosphate (R13199, EC 5.3.1.9). Catalysed by glucose-6-phosphate isomerase: EJO50_09570.
10. alpha-D-Glucose 6-phosphate <=> beta-D-Glucose 6-phosphate (R02739, EC 5.1.3.15, 5.3.1.9). Catalysed by glucose-6-phosphate 1-epimerase: EJO50_08630; glucose-6-phosphate isomerase: EJO50_09570.

Citrate cycle (TCA cycle, Krebs cycle) (module M00009, complete in this genome)
1. Acetyl-CoA + Oxaloacetate <=> Citrate. Citrate + CoA <=> Acetyl-CoA + H2O + Oxaloacetate (R00351, EC 2.3.3.1). Catalysed by citrate synthase: gltA (EJO50_03445).
2. Citrate <=> Isocitrate. Citrate <=> cis-Aconitate + H2O (R01325, EC 4.2.1.3). Catalysed by aconitate hydratase 2 / 2-methylisocitrate dehydratase: acnB (EJO50_06550). Then: Isocitrate <=> cis-Aconitate + H2O (R01900, EC 4.2.1.3). Catalysed by aconitate hydratase 2 / 2-methylisocitrate dehydratase: acnB. Alternatively: Citrate <=> Isocitrate (R01324, EC 4.2.1.3). Catalysed by aconitate hydratase 2 / 2-methylisocitrate dehydratase: acnB.
3. Isocitrate <=> 2-Oxoglutarate. Isocitrate + NADP+ <=> Oxalosuccinate + NADPH + H+ (R01899, EC 1.1.1.42). Catalysed by isocitrate dehydrogenase: EJO50_11155. Then: Oxalosuccinate <=> 2-Oxoglutarate + CO2 (R00268, EC 1.1.1.42). Catalysed by isocitrate dehydrogenase: EJO50_11155. Alternatively: Isocitrate + NADP+ <=> 2-Oxoglutarate + CO2 + NADPH + H+ (R00267, EC 1.1.1.42). Catalysed by isocitrate dehydrogenase: EJO50_11155.
4. 2-Oxoglutarate + Enzyme N6-(lipoyl)lysine => [Dihydrolipoyllysine-residue succinyltransferase] S-succinyldihydrolipoyllysine. 2-Oxoglutarate + Thiamin diphosphate <=> 3-Carboxy-1-hydroxypropyl-ThPP + CO2 (R00621, EC 1.2.4.2). Catalysed by 2-oxoglutarate dehydrogenase E1 component: EJO50_03450. Then: 3-Carboxy-1-hydroxypropyl-ThPP + Enzyme N6-(lipoyl)lysine <=> [Dihydrolipoyllysine-residue succinyltransferase] S-succinyldihydrolipoyllysine + Thiamin diphosphate (R03316, EC 1.2.4.2). Catalysed by 2-oxoglutarate dehydrogenase E1 component: EJO50_03450. Alternatively: 2-Oxoglutarate + Enzyme N6-(lipoyl)lysine <=> [Dihydrolipoyllysine-residue succinyltransferase] S-succinyldihydrolipoyllysine + CO2 (R01700, EC 1.2.4.2). Catalysed by 2-oxoglutarate dehydrogenase E1 component: EJO50_03450.
5. [Dihydrolipoyllysine-residue succinyltransferase] S-succinyldihydrolipoyllysine => Succinyl-CoA + Enzyme N6-(dihydrolipoyl)lysine. Succinyl-CoA + Enzyme N6-(dihydrolipoyl)lysine <=> CoA + [Dihydrolipoyllysine-residue succinyltransferase] S-succinyldihydrolipoyllysine (R02570, EC 2.3.1.61). Catalysed by 2-oxoglutarate dehydrogenase E2 component (dihydrolipoamide succinyltransferase): odhB (EJO50_03455).
6. Enzyme N6-(dihydrolipoyl)lysine <=> Enzyme N6-(lipoyl)lysine. Enzyme N6-(dihydrolipoyl)lysine + NAD+ <=> Enzyme N6-(lipoyl)lysine + NADH + H+ (R07618, EC 1.8.1.4). Catalysed by dihydrolipoyl dehydrogenase: lpdA (EJO50_03460), lpdA (EJO50_09585).
7. Succinyl-CoA <=> Succinate. ATP + Succinate + CoA <=> ADP + Orthophosphate + Succinyl-CoA (R00405, EC 6.2.1.5). Catalysed by succinyl-CoA synthetase alpha subunit: sucD (EJO50_03470); succinyl-CoA synthetase beta subunit: EJO50_03465.
8. Succinate <=> Fumarate. Quinone + Succinate <=> Hydroquinone + Fumarate (R02164, EC 1.3.5.1). Catalysed by succinate dehydrogenase flavoprotein subunit: sdhA (EJO50_03430); succinate dehydrogenase iron-sulfur subunit: EJO50_03435; succinate dehydrogenase cytochrome b subunit: sdhC (EJO50_03420); succinate dehydrogenase membrane anchor subunit: sdhD (EJO50_03425); succinate dehydrogenase flavoprotein subunit: EJO50_07700; succinate dehydrogenase iron-sulfur subunit: EJO50_07695; succinate dehydrogenase subunit D: frdD (EJO50_07685).
9. Fumarate <=> (S)-Malate. (S)-Malate <=> Fumarate + H2O (R01082, EC 4.2.1.2). Catalysed by fumarate hydratase, class I: EJO50_04120.
10. (S)-Malate <=> Oxaloacetate. (S)-Malate + NAD+ <=> Oxaloacetate + NADH + H+ (R00342, EC 1.1.1.37). Catalysed by malate dehydrogenase: EJO50_03410.

Heme biosynthesis, plants and bacteria, glutamate => heme (module M00121, complete in this genome)
1. L-Glutamate <=> L-Glutamyl-tRNA(Glu). tRNA(Glu) + L-Glutamate + ATP <=> L-Glutamyl-tRNA(Glu) + Diphosphate + AMP (R05578, EC 6.1.1.17). Catalysed by glutamyl-tRNA synthetase: EJO50_15855.
2. L-Glutamyl-tRNA(Glu) <=> (S)-4-Amino-5-oxopentanoate. L-Glutamyl-tRNA(Glu) + NADPH + H+ <=> (S)-4-Amino-5-oxopentanoate + tRNA(Glu) + NADP+ (R04109, EC 1.2.1.70). Catalysed by glutamyl-tRNA reductase: EJO50_10090.
3. (S)-4-Amino-5-oxopentanoate <=> 5-Aminolevulinate. 5-Aminolevulinate <=> (S)-4-Amino-5-oxopentanoate (R02272, EC 5.4.3.8). Catalysed by glutamate-1-semialdehyde 2,1-aminomutase: hemL (EJO50_13090).
4. 5-Aminolevulinate <=> Porphobilinogen. 2 5-Aminolevulinate <=> Porphobilinogen + 2 H2O (R00036, EC 4.2.1.24). Catalysed by porphobilinogen synthase: hemB (EJO50_13415).
5. Porphobilinogen <=> Hydroxymethylbilane. 4 Porphobilinogen + H2O <=> Hydroxymethylbilane + 4 Ammonia (R00084, EC 2.5.1.61). Catalysed by hydroxymethylbilane synthase: EJO50_12830.
6. Hydroxymethylbilane <=> Uroporphyrinogen III. Hydroxymethylbilane <=> Uroporphyrinogen III + H2O (R03165, EC 4.2.1.75). Catalysed by uroporphyrinogen-III synthase: EJO50_12835.
7. Uroporphyrinogen III <=> Coproporphyrinogen III. Uroporphyrinogen III <=> Coproporphyrinogen III + 4 CO2 (R03197, EC 4.1.1.37). Catalysed by uroporphyrinogen decarboxylase: EJO50_05245.
8. Coproporphyrinogen III <=> Protoporphyrinogen IX. Coproporphyrinogen III + Oxygen <=> Protoporphyrinogen IX + 2 CO2 + 2 H2O (R03220, EC 1.3.3.3). Catalysed by coproporphyrinogen III oxidase: EJO50_10065. Alternatively: Coproporphyrinogen III + 2 S-Adenosyl-L-methionine <=> Protoporphyrinogen IX + 2 CO2 + 2 L-Methionine + 2 5'-Deoxyadenosine (R06895, EC 1.3.98.3). Catalysed by oxygen-independent coproporphyrinogen III oxidase: hemN (EJO50_07025).
9. Protoporphyrinogen IX <=> Protoporphyrin. Protoporphyrinogen IX + 3 Quinone <=> Protoporphyrin + 3 Hydroquinone (R09489, EC 1.3.5.3). Catalysed by menaquinone-dependent protoporphyrinogen oxidase: EJO50_06855. Alternatively: Protoporphyrinogen IX + 3 Acceptor <=> Protoporphyrin + 3 Reduced acceptor (R12605, EC 1.3.99.-). Catalysed by protoporphyrinogen IX oxidase: EJO50_13100.
10. Protoporphyrin <=> Heme. Protoporphyrin + Fe2+ <=> Heme + 2 H+ (R00310, EC 4.98.1.1). Catalysed by protoporphyrin/coproporphyrin ferrochelatase: EJO50_05895.

Valine/isoleucine biosynthesis, pyruvate => valine / 2-oxobutanoate => isoleucine (module M00019, complete in this genome)
1. Pyruvate <=> (S)-2-Acetolactate. (S)-2-Acetolactate + CO2 <=> 2 Pyruvate (R00226, EC 2.2.1.6). Catalysed by acetolactate synthase I/II/III large subunit: ilvB (EJO50_16405); acetolactate synthase I/III small subunit: ilvN (EJO50_16410).
2. (S)-2-Acetolactate <=> 3-Hydroxy-3-methyl-2-oxobutanoic acid (R05071, EC 1.1.1.86). Catalysed by ketol-acid reductoisomerase: ilvC (EJO50_16415).
3. 3-Hydroxy-3-methyl-2-oxobutanoic acid => (R)-2,3-Dihydroxy-3-methylbutanoate. (R)-2,3-Dihydroxy-3-methylbutanoate + NADP+ <=> 3-Hydroxy-3-methyl-2-oxobutanoic acid + NADPH + H+ (R04440, EC 1.1.1.86). Catalysed by ketol-acid reductoisomerase: ilvC.
  Alternative to steps 2-3: (S)-2-Acetolactate => (R)-2,3-Dihydroxy-3-methylbutanoate. (R)-2,3-Dihydroxy-3-methylbutanoate + NADP+ <=> (S)-2-Acetolactate + NADPH + H+ (R04439, EC 1.1.1.86). Catalysed by ketol-acid reductoisomerase: ilvC.
4. (R)-2,3-Dihydroxy-3-methylbutanoate <=> 3-Methyl-2-oxobutanoic acid. (R)-2,3-Dihydroxy-3-methylbutanoate <=> 3-Methyl-2-oxobutanoic acid + H2O (R04441, EC 4.2.1.9). Catalysed by dihydroxy-acid dehydratase: EJO50_09985.
5. 3-Methyl-2-oxobutanoic acid <=> L-Valine. L-Valine + 2-Oxoglutarate <=> 3-Methyl-2-oxobutanoic acid + L-Glutamate (R01214, EC 2.6.1.42). Catalysed by branched-chain amino acid aminotransferase: EJO50_09285.
6. New starting compound: 2-Oxobutanoate <=> (S)-2-Aceto-2-hydroxybutanoate. Pyruvate + 2-Oxobutanoate <=> (S)-2-Aceto-2-hydroxybutanoate + CO2 (R08648, EC 2.2.1.6). Catalysed by acetolactate synthase I/II/III large subunit: ilvB; acetolactate synthase I/III small subunit: ilvN.
7. (S)-2-Aceto-2-hydroxybutanoate <=> (R)-3-Hydroxy-3-methyl-2-oxopentanoate (R05069, EC 1.1.1.86). Catalysed by ketol-acid reductoisomerase: ilvC.
8. (R)-3-Hydroxy-3-methyl-2-oxopentanoate => (R)-2,3-Dihydroxy-3-methylpentanoate. (R)-2,3-Dihydroxy-3-methylpentanoate + NADP+ <=> (R)-3-Hydroxy-3-methyl-2-oxopentanoate + NADPH + H+ (R05068, EC 1.1.1.86). Catalysed by ketol-acid reductoisomerase: ilvC.
9. (R)-2,3-Dihydroxy-3-methylpentanoate <=> (S)-3-Methyl-2-oxopentanoic acid. (R)-2,3-Dihydroxy-3-methylpentanoate <=> (S)-3-Methyl-2-oxopentanoic acid + H2O (R05070, EC 4.2.1.9). Catalysed by dihydroxy-acid dehydratase: EJO50_09985.
10. (S)-3-Methyl-2-oxopentanoic acid <=> L-Isoleucine. L-Isoleucine + 2-Oxoglutarate <=> (S)-3-Methyl-2-oxopentanoic acid + L-Glutamate (R02199, EC 2.6.1.42). Catalysed by branched-chain amino acid aminotransferase: EJO50_09285.

Histidine biosynthesis, PRPP => histidine (module M00026, complete in this genome)
1. 5-Phospho-alpha-D-ribose 1-diphosphate <=> 1-(5-Phospho-D-ribosyl)-ATP. 1-(5-Phospho-D-ribosyl)-ATP + Diphosphate <=> ATP + 5-Phospho-alpha-D-ribose 1-diphosphate (R01071, EC 2.4.2.17). Catalysed by ATP phosphoribosyltransferase: EJO50_12555; ATP phosphoribosyltransferase regulatory subunit: EJO50_05800.
2. 1-(5-Phospho-D-ribosyl)-ATP <=> Phosphoribosyl-AMP. 1-(5-Phospho-D-ribosyl)-ATP + H2O <=> Phosphoribosyl-AMP + Diphosphate (R04035, EC 3.6.1.31). Catalysed by phosphoribosyl-ATP pyrophosphohydrolase: EJO50_12665.
3. Phosphoribosyl-AMP <=> 5-(5-Phospho-D-ribosylaminoformimino)-1-(5-phosphoribosyl)-imidazole-4-carboxamide. Phosphoribosyl-AMP + H2O <=> 5-(5-Phospho-D-ribosylaminoformimino)-1-(5-phosphoribosyl)-imidazole-4-carboxamide (R04037, EC 3.5.4.19). Catalysed by phosphoribosyl-AMP cyclohydrolase: hisI (EJO50_12660).
4. 5-(5-Phospho-D-ribosylaminoformimino)-1-(5-phosphoribosyl)-imidazole-4-carboxamide <=> N-(5'-Phospho-D-1'-ribulosylformimino)-5-amino-1-(5''-phospho-D-ribosyl)-4-imidazolecarboxamide (R04640, EC 5.3.1.16). Catalysed by phosphoribosylformimino-5-aminoimidazole carboxamide ribotide isomerase: hisA (EJO50_12645).
5. N-(5'-Phospho-D-1'-ribulosylformimino)-5-amino-1-(5''-phospho-D-ribosyl)-4-imidazolecarboxamide <=> D-erythro-1-(Imidazol-4-yl)glycerol 3-phosphate. N-(5'-Phospho-D-1'-ribulosylformimino)-5-amino-1-(5''-phospho-D-ribosyl)-4-imidazolecarboxamide + L-Glutamine <=> D-erythro-1-(Imidazol-4-yl)glycerol 3-phosphate + 1-(5'-Phosphoribosyl)-5-amino-4-imidazolecarboxamide + L-Glutamate (R04558, EC 4.3.2.10). Catalysed by imidazole glycerol-phosphate synthase subunit HisF: hisF (EJO50_12655); imidazole glycerol-phosphate synthase subunit HisH: hisH (EJO50_12640).
